Lactobacillus salivarius CECT 5713 (Tjmoutinho/Lactobacillus): Histidine metabolism
Organism: Ligilactobacillus salivarius CECT 5713
4 reactions and 6 genes.
The model file names no subsystems; reactions are grouped by the subsystem or pathway that their identifiers have in BiGG, VMH, KEGG or MetaCyc, so a group may be only a fragment of its pathway.

1. N-Formyl-L-aspartate amidohydrolase, EC 3.5.1.15, 3.5.1.8
   H2O + N-Formyl-L-aspartate ⇌ L-Aspartate + Formate  (cytosol)
   Genes: 712961_._3_._peg_._1287 or 712961_._3_._peg_._1895 or 712961_._3_._peg_._1896

2. N-Formimino-L-glutamate formiminohydrolase, EC 3.5.3.8
   L-Glutamate + Formamide → H2O + N-Formimino-L-glutamate  (cytosol)
   Genes: 712961_._3_._peg_._391

3. 5-Formiminotetrahydrofolate:L-glutamate N-formiminotransferase, EC 2.1.2.5
   L-Glutamate + 5-Formiminotetrahydrofolate ⇌ Tetrahydrofolate + N-Formimino-L-glutamate  (cytosol)
   Genes: 712961_._3_._peg_._332

4. D-erythro-1-(Imidazol-4-yl)glycerol 3-phosphate hydro-lyase, EC 4.2.1.19
   D-erythro-imidazol-glycerol-phosphate → H2O + imidazole acetol-phosphate  (cytosol)
   Genes: 712961_._3_._peg_._29

Genes: 712961_._3_._peg_._1287, 712961_._3_._peg_._1895, 712961_._3_._peg_._1896, 712961_._3_._peg_._391, 712961_._3_._peg_._29, 712961_._3_._peg_._332